Chlorocyclohexane and chlorobenzene degradation in an organism or community that the file does not name
Subsystem of HOT1A3_3OrMore_gapfill_model_SEED_model (wosnat/HOT1A3-model), a genome-scale metabolic model of an organism or community that the file does not name. It holds 5 reactions and 3 genes.
The model file names no subsystems; reactions are grouped by the subsystem or pathway that their identifiers have in BiGG, VMH, KEGG or MetaCyc, so a group may be only a fragment of its pathway.

1. beta-hexachlorocyclohexane halidohydrolase, EC 3.8.1.5
   H2O + beta-BHC ⇌ H+ + Cl- + beta-2,3,4,5,6-Pentachlorocyclohexanol  (cytosol_0)
   Genes: ACZ81_RS08645

2. beta-2,3,4,5,6-Pentachlorocyclohexanol halidohydrolase, EC 3.8.1.5
   H2O + beta-2,3,4,5,6-Pentachlorocyclohexanol ⇌ H+ + Cl- + beta-2,3,5,6-Tetrachloro-1,4-cyclohexanediol  (cytosol_0)
   Genes: ACZ81_RS08645

3. rxn03671, EC 3.8.1.5
   H2O + 2,4,5-Trichloro-2,5-cyclohexadiene-1-ol ⇌ H+ + Cl- + 2,5-Dichloro-2,5-cyclohexadiene-1,4-diol  (cytosol_0)
   Genes: ACZ81_RS08645

4. 1,3,4,6-Tetrachloro-1,4-cyclohexadiene chlorohydrolase, EC 3.8.1.5
   H2O + 1,3,4,6-Tetrachloro-1,4-cyclohexadiene ⇌ H+ + Cl- + 2,4,5-Trichloro-2,5-cyclohexadiene-1-ol  (cytosol_0)
   Genes: ACZ81_RS08645

5. Chloroacetic acid halidohydrolase, EC 3.8.1.2, 3.8.1.3
   H2O + Chloroacetic acid ⇌ H+ + Cl- + Glycolate  (cytosol_0)
   Genes: ACZ81_RS08500 or ACZ81_RS01495